A KEGG organism pathway
Organism: Brucella abortus S19 (Prokaryotes > Bacteria > Alphaproteobacteria > Brucella)
Genes are placed on KEGG's reference pathway by orthology. The organism may not use every step.

Interactions and regulation (reference wiring, genes placed by orthology):
BAbS19_I02770 [acrA] group (BAbS19_I02770 [acrA], BAbS19_I02920 [acrA], BAbS19_I10320 [acrA], BAbS19_II08020 [acrA]) binds BAbS19_I02780 [acrB]/BAbS19_I02930 [acrB]/BAbS19_I10310 [acrB].
The complex of BAbS19_I02770 [acrA] group + BAbS19_I02780 [acrB]/BAbS19_I02930 [acrB]/BAbS19_I10310 [acrB] binds BAbS19_I09000 [tolC].
BAbS19_I10910 [lpxA] activates KDO2-lipid A.

Genes:
BAbS19_I18270: Integral membrane protein [K03760; EC 2.7.8.43]
BAbS19_I18280: Integral membrane protein [K03760; EC 2.7.8.43]
BAbS19_I08710: Cell wall hydrolase/autolysin [K01448; EC 3.5.1.28]
BAbS19_I00450: ErfK/YbiS/YcfS/YnhG [K19236]
BAbS19_I01300: ErfK/YbiS/YcfS/YnhG [K19236]
BAbS19_I05500: ErfK/YbiS/YcfS/YnhG family protein [K19236]
BAbS19_I10760: ErfK/YbiS/YcfS/YnhG [K19236]
BAbS19_II01690: Protein YBIS precursor [K19236]
BAbS19_I05950: Serine protease, V8 family [K04771; EC 3.4.21.107]
BAbS19_I13200: serine protease Do, hypothetical [K04771; EC 3.4.21.107]
BAbS19_I02770: transporter, putative [K03585]
BAbS19_I02920: Secretion protein HlyD [K03585]
BAbS19_I10320: hypothetical protein [K03585]
BAbS19_II08020: Secretion protein HlyD [K03585]
BAbS19_I02780: Acriflavin resistance protein [K18138]
BAbS19_I02930: Acriflavin resistance protein [K18138]
BAbS19_I10310: Acriflavin resistance protein [K18138]
BAbS19_I09000: Outer membrane efflux protein [K12340]
BAbS19_I10910: Bacterial transferase hexapeptide repeat [K00677; EC 2.3.1.129]
BAbS19_II06120: Protein of unknown function DUF470 [K14205; EC 2.3.2.3]

The pathway described above: Cationic antimicrobial peptide (CAMP) resistance - Brucella abortus S19
KEGG pathway bmc01503
Class: Human Diseases > Drug resistance: antimicrobial
